KBase model GCF_000442645.1: Vitamin B6 metabolism
Organism: Corynebacterium maris DSM 45190
7 reactions and 5 genes.
The model file names no subsystems; reactions are grouped by the subsystem or pathway that their identifiers have in BiGG, VMH, KEGG or MetaCyc, so a group may be only a fragment of its pathway.

- H2O + NAD + D-Erythrose4-phosphate => NADH + 2 H+ + 4-Phosphoerythronate in the cytosol. D-erythrose 4-phosphate:NAD+ oxidoreductase (EC 1.2.1.72), encoded by B841_RS07180.
- ATP + Pyridoxal <=> ADP + Pyridoxal phosphate + H+ in the cytosol. ATP:pyridoxal 5'-phosphotransferase (EC 2.7.1.35), encoded by B841_RS09850.
- H2O + 4-(Phosphonooxy)-threonine => Phosphate + 4-Hydroxy-L-threonine in the cytosol. O-Phospho-4-hydroxy-L-threonine phospho-lyase (adding water) (EC 4.2.3.1), encoded by B841_RS09170.
- ATP + Pyridoxol <=> ADP + H+ + Pyridoxine phosphate in the cytosol. ATP:pyridoxine 5'-phosphotransferase (EC 2.7.1.-, 2.7.1.35), encoded by B841_RS09850.
- ATP + PM <=> ADP + H+ + Pyridoxamine phosphate in the cytosol. ATP:pyridoxal 5'-phosphotransferase (EC 2.7.1.35), encoded by B841_RS09850.
- L-Glutamine + Glyceraldehyde3-phosphate + D-Ribulose5-phosphate => 3 H2O + Phosphate + Pyridoxal phosphate + L-Glutamate + H+ in the cytosol. Pyridoxal 5-phosphate synthase, encoded by B841_RS10340.
- 2-Oxoglutarate + 4-(Phosphonooxy)-threonine <=> L-Glutamate + 2-Oxo-3-hydroxy-4-phosphobutanoate in the cytosol. O-Phospho-4-hydroxy-L-threonine:2-oxoglutarate aminotransferase (EC 2.6.1.52), encoded by B841_RS03880.